L_lactis_NZ9000 (DriesClose/Validation-PaRMMoSaHN): UTP and CTP dephosphorylation I
Organism: an organism or community that the file does not name
38 reactions and 20 genes.

- H2O + ATP => Phosphate + H+ + ADP in the cytosol. ATP phosphohydrolase (protein-secreting) (EC 7.1.2.2, 3.6.3.14), encoded by (KDHFCO_10065 and KDHFCO_10075) or KDHFCO_01420 or KDHFCO_01425 or KDHFCO_01725 or KDHFCO_01730 or KDHFCO_06260 or KDHFCO_06265 or KDHFCO_06510 or KDHFCO_08035 or KDHFCO_08250 or KDHFCO_08415 or KDHFCO_09605 or KDHFCO_09810 or KDHFCO_09815 or KDHFCO_10050 or KDHFCO_10265.
- H2O + UDP => Phosphate + 2 H+ + UMP in the cytosol. UDP phosphohydrolase (EC 3.6.1.6), encoded by KDHFCO_08035.
- H2O + UMP => Phosphate + Uridine in the cytosol. Uridine 5'-monophosphate phosphohydrolase (EC 3.1.3.5), encoded by KDHFCO_05215 or KDHFCO_07385.
- H2O + UTP => Phosphate + H+ + UDP in the cytosol. UTP phosphohydrolase (EC 3.6.1.15), encoded by KDHFCO_08035.
- H2O + AMP => Phosphate + Adenosine in the cytosol. Adenosine 5'-monophosphate phosphohydrolase (EC 3.1.3.5), encoded by KDHFCO_05215 or KDHFCO_07385.
- H2O + GDP => Phosphate + 2 H+ + GMP in the cytosol. GDP phosphohydrolase (EC 3.6.1.6), encoded by KDHFCO_08035.
- H2O + GMP => Phosphate + Guanosine in the cytosol. Guanosine 5'-monophosphate phosphohydrolase (EC 3.1.3.5), encoded by KDHFCO_05215 or KDHFCO_07385.
- H2O + GTP => Phosphate + H+ + GDP in the cytosol. GTP phosphohydrolase (vesicle-releasing) (EC 3.6.1.15), encoded by KDHFCO_08035.
- H2O + CMP => Phosphate + Cytidine in the cytosol. Cytidine-5'-monophosphate phosphohydrolase (EC 3.1.3.5), encoded by KDHFCO_05215 or KDHFCO_07385.
- ATP + NH3 + UTP => Phosphate + 2 H+ + ADP + CTP in the cytosol. UTP:ammonia ligase(ADP-forming) (EC 6.3.4.2), encoded by KDHFCO_02430.
- H2O + CTP => Phosphate + H+ + CDP in the cytosol. CTP phosphohydrolase (EC 3.6.1.15), encoded by KDHFCO_08035.
- H2O + CDP => Phosphate + 2 H+ + CMP in the cytosol. CDP phosphohydrolase (EC 3.6.1.6), encoded by KDHFCO_08035.
- H2O + ATP + L-Glutamine + UTP => Phosphate + 2 H+ + ADP + L-Glutamate + CTP in the cytosol. UTP:L-glutamine amido-ligase (ADP-forming) (EC 6.3.4.2), encoded by KDHFCO_02430.
- H2O + TPP => Phosphate + 2 H+ + Thiamine phosphate in the cytosol. Thiamin diphosphate phosphohydrolase (EC 3.6.1.15), encoded by KDHFCO_08035.
- H2O + ITP => Phosphate + H+ + IDP in the cytosol. ITP phosphohydrolase (EC 3.6.1.15), encoded by KDHFCO_08035.
- H2O + IDP => Phosphate + 2 H+ + IMP in the cytosol. IDP phosphohydrolase (EC 3.6.1.6), encoded by KDHFCO_08035.
- H2O + IMP => Phosphate + Inosine in the cytosol. Inosine 5'-monophosphate phosphohydrolase (EC 3.1.3.5), encoded by KDHFCO_05215 or KDHFCO_07385.
- H2O + dAMP => Phosphate + Deoxyadenosine in the cytosol. 2'-Deoxyadenosine 5'-monophosphate phosphohydrolase (EC 3.1.3.5), encoded by KDHFCO_05215 or KDHFCO_07385.
- H2O + dUMP => Phosphate + Deoxyuridine in the cytosol. 2'-Deoxyuridine 5'-monophosphate phosphohydrolase (EC 3.1.3.5), encoded by KDHFCO_05215 or KDHFCO_07385.
- H2O + NTP => Phosphate + H+ + NDP in the cytosol. NTP phosphohydrolase (EC 3.6.1.15), encoded by KDHFCO_08035.
- H2O + Nicotinamide ribonucleotide => Phosphate + N-Ribosylnicotinamide in the cytosol. Nicotinamide ribonucleotide phosphohydrolase (EC 3.1.3.5), encoded by KDHFCO_05215 or KDHFCO_07385.
- H2O + dUTP => Phosphate + H+ + dUDP in the cytosol. dUTP nucleotidohydrolase (EC 3.6.1.15), encoded by KDHFCO_08035.
- H2O + XMP => Phosphate + Xanthosine in the cytosol. Xanthosine 5'-phosphate phosphohydrolase (EC 3.1.3.5), encoded by KDHFCO_05215 or KDHFCO_07385.
- H2O + Nicotinate ribonucleotide => Phosphate + Nicotinate D-ribonucleoside in the cytosol. Nicotinate D-ribonucleotide phosphohydrolase (EC 3.1.3.5), encoded by KDHFCO_05215 or KDHFCO_07385.
- H2O + 5'-Ribonucleotide => Phosphate + H+ + Ribonucleoside in the cytosol. 5'-ribonucleotide phosphohydrolase (EC 3.1.3.5), encoded by KDHFCO_05215 or KDHFCO_07385.
- H2O + dIMP => Phosphate + Deoxyinosine in the cytosol. 5'-nucleotidase (dIMP) (EC 3.1.3.5), encoded by KDHFCO_05215 or KDHFCO_07385.
- H2O + dITP => Phosphate + H+ + dIDP in the cytosol. nucleoside-triphosphatase (dITP) (EC 3.6.1.15), encoded by KDHFCO_08035.
- H2O + XTP => Phosphate + H+ + XDP in the cytosol. nucleoside-triphosphatase (XTP) (EC 3.6.1.15), encoded by KDHFCO_08035.
- H2O + dGTP => Phosphate + H+ + dGDP in the cytosol. nucleoside triphosphate phosphohydrolase (EC 3.6.1.15), encoded by KDHFCO_08035.
- H2O + dGDP => Phosphate + 2 H+ + dGMP in the cytosol. NDPase (EC 3.6.1.6), encoded by KDHFCO_08035.
- H2O + dGMP => Phosphate + Deoxyguanosine in the cytosol. 2'-Deoxyguanosine 5'-monophosphate phosphohydrolase (EC 3.1.3.5), encoded by KDHFCO_05215 or KDHFCO_07385.
- H2O + dATP => Phosphate + H+ + dADP in the cytosol. nucleoside triphosphate phosphohydrolase (EC 3.6.1.15), encoded by KDHFCO_08035.
- H2O + dCTP => Phosphate + H+ + dCDP in the cytosol. nucleoside triphosphate phosphohydrolase (EC 3.6.1.15), encoded by KDHFCO_08035.
- H2O + dCDP => Phosphate + 2 H+ + dCMP in the cytosol. dCDP nucleotidohydrolase (EC 3.6.1.6), encoded by KDHFCO_08035.
- H2O + dCMP => Phosphate + Deoxycytidine in the cytosol. 2'-Deoxycytidine 5'-monophosphate phosphohydrolase (EC 3.1.3.5), encoded by KDHFCO_05215 or KDHFCO_07385.
- H2O + TTP => Phosphate + H+ + dTDP in the cytosol. NUCLEOSIDE-TRIPHOSPHATASE-RXN (EC 3.6.1.15), encoded by KDHFCO_08035.
- H2O + dTDP => Phosphate + 2 H+ + dTMP in the cytosol. dTDP phosphohydrolase (EC 3.6.1.6), encoded by KDHFCO_08035.
- H2O + dTMP => Phosphate + Thymidine in the cytosol. Thymidylate 5'-phosphohydrolase (EC 3.1.3.5), encoded by KDHFCO_05215 or KDHFCO_07385.

Genes: KDHFCO_10065, KDHFCO_10075, KDHFCO_01420, KDHFCO_01425, KDHFCO_01725, KDHFCO_01730, KDHFCO_06260, KDHFCO_06265, KDHFCO_06510, KDHFCO_08035, KDHFCO_08250, KDHFCO_08415, KDHFCO_09605, KDHFCO_09810, KDHFCO_09815, KDHFCO_10050, KDHFCO_10265, KDHFCO_05215, KDHFCO_07385, KDHFCO_02430